One subsystem of 12633 (SBRG/Pseudomonas_putida_GEMs), a genome-scale metabolic model of an organism or community that the file does not name: 51 reactions and 64 genes.
The model file names no subsystems; reactions are grouped by the subsystem or pathway that their identifiers have in BiGG, VMH, KEGG or MetaCyc, so a group may be only a fragment of its pathway.

1. 1 3 diaminopromane transport via ABC system periplasm
   1 3 Diaminopropane [compartment p] + ATP [cytosol] + H2O [cytosol] → 1 3 Diaminopropane [cytosol] + ADP [cytosol] + H+ [cytosol] + Phosphate [cytosol]

2. cadaverine transport via ABC system periplasm
   1,5-Diaminopentane [compartment p] + ATP [cytosol] + H2O [cytosol] → 1,5-Diaminopentane [cytosol] + ADP [cytosol] + H+ [cytosol] + Phosphate [cytosol]

3. GABA transport via ABC system periplasm
   4-Aminobutanoate [compartment p] + ATP [cytosol] + H2O [cytosol] → 4-Aminobutanoate [cytosol] + ADP [cytosol] + H+ [cytosol] + Phosphate [cytosol]
   Genes: PP_3814 and PP_3815 and PP_3816 and PP_3817

4. cis 4 Hydroxy D proline transport via ABC system
   Cis 4 Hydroxy D proline [compartment p] + ATP [cytosol] + H2O [cytosol] → Cis 4 Hydroxy D proline [cytosol] + ADP [cytosol] + H+ [cytosol] + Phosphate [cytosol]
   Genes: PP_1259

5. trans 4 Hydroxy D proline transport via ABC system
   Trans 4 Hydroxy L proline [compartment p] + ATP [cytosol] + H2O [cytosol] → Trans 4 Hydroxy L proline [cytosol] + ADP [cytosol] + H+ [cytosol] + Phosphate [cytosol]
   Genes: PP_1259

6. D amino valeric acid transport via ABC system periplasm
   5-Aminopentanoate [compartment p] + ATP [cytosol] + H2O [cytosol] → 5-Aminopentanoate [cytosol] + ADP [cytosol] + H+ [cytosol] + Phosphate [cytosol]
   Genes: PP_1137 and PP_1138 and PP_1139 and PP_1140 and PP_1141

7. L oxoproline transport via ABC system
   5-Oxoproline [compartment p] + ATP [cytosol] + H2O [cytosol] → 5-Oxoproline [cytosol] + ADP [cytosol] + H+ [cytosol] + Phosphate [cytosol] Closed in the default model.

8. agmatine transport via ABC system periplasm
   Agmatine [compartment p] + ATP [cytosol] + H2O [cytosol] → ADP [cytosol] + Agmatine [cytosol] + H+ [cytosol] + Phosphate [cytosol]

9. L Alaninylglutamate LalaLglu transport via ABC system periplasm
   L-alanine-L-glutamate [compartment p] + ATP [cytosol] + H2O [cytosol] → L-alanine-L-glutamate [cytosol] + ADP [cytosol] + H+ [cytosol] + Phosphate [cytosol]
   Genes: (PP_0882 or PP_0884 or PP_0885) and PP_0881 and PP_0880 and PP_0879 and PP_0878

10. L Alaninylhistidine Ala His transport via ABC system periplasm
   L alaninylhistidine [compartment p] + ATP [cytosol] + H2O [cytosol] → ADP [cytosol] + L alaninylhistidine [cytosol] + H+ [cytosol] + Phosphate [cytosol]
   Genes: (PP_0882 or PP_0884 or PP_0885) and PP_0881 and PP_0880 and PP_0879 and PP_0878

11. L Alaninylleucine Ala Leu transport via ABC system periplasm
   L alaninylleucine [compartment p] + ATP [cytosol] + H2O [cytosol] → ADP [cytosol] + L alaninylleucine [cytosol] + H+ [cytosol] + Phosphate [cytosol]
   Genes: (PP_0882 or PP_0884 or PP_0885) and PP_0881 and PP_0880 and PP_0879 and PP_0878

12. L Alaninylthreonine Ala thr transport via ABC system periplasm
   L alaninylthreonine [compartment p] + ATP [cytosol] + H2O [cytosol] → ADP [cytosol] + L alaninylthreonine [cytosol] + H+ [cytosol] + Phosphate [cytosol]
   Genes: (PP_0882 or PP_0884 or PP_0885) and PP_0881 and PP_0880 and PP_0879 and PP_0878

13. L Alaninyltryptophan Ala Trp transport via ABC system periplasm
   L alaninyltryptophan [compartment p] + ATP [cytosol] + H2O [cytosol] → ADP [cytosol] + L alaninyltryptophan [cytosol] + H+ [cytosol] + Phosphate [cytosol]
   Genes: (PP_0882 or PP_0884 or PP_0885) and PP_0881 and PP_0880 and PP_0879 and PP_0878

14. beta alanyl L alanine transport via ABC system periplasm
   ATP [cytosol] + Beta alanylL alanine [compartment p] + H2O [cytosol] → ADP [cytosol] + Beta alanylL alanine [cytosol] + H+ [cytosol] + Phosphate [cytosol]
   Genes: (PP_0882 or PP_0884 or PP_0885) and PP_0881 and PP_0880 and PP_0879 and PP_0878

15. beta alanyl beta alanine transport via ABC system periplasm
   ATP [cytosol] + Beta alanyl beta alanine [compartment p] + H2O [cytosol] → ADP [cytosol] + Beta alanyl beta alanine [cytosol] + H+ [cytosol] + Phosphate [cytosol]
   Genes: (PP_0882 or PP_0884 or PP_0885) and PP_0881 and PP_0880 and PP_0879 and PP_0878

16. beta alanyl L glycine transport via ABC system periplasm
   ATP [cytosol] + Beta alanylL glycine [compartment p] + H2O [cytosol] → ADP [cytosol] + Beta alanylL glycine [cytosol] + H+ [cytosol] + Phosphate [cytosol]
   Genes: (PP_0882 or PP_0884 or PP_0885) and PP_0881 and PP_0880 and PP_0879 and PP_0878

17. beta alanyl L leucine transport via ABC system periplasm
   ATP [cytosol] + Beta alanylL leucine [compartment p] + H2O [cytosol] → ADP [cytosol] + Beta alanylL leucine [cytosol] + H+ [cytosol] + Phosphate [cytosol]
   Genes: (PP_0882 or PP_0884 or PP_0885) and PP_0881 and PP_0880 and PP_0879 and PP_0878

18. beta alanyl L alanine transport via ABC system periplasm
   ATP [cytosol] + Beta Alaninamide [compartment p] + H2O [cytosol] → ADP [cytosol] + Beta Alaninamide [cytosol] + H+ [cytosol] + Phosphate [cytosol]
   Genes: (PP_0882 or PP_0884 or PP_0885) and PP_0881 and PP_0880 and PP_0879 and PP_0878 Closed in the default model.

19. Carnosine transport via ABC system periplasm
   ATP [cytosol] + L-Carnosine [compartment p] + H2O [cytosol] → ADP [cytosol] + L-Carnosine [cytosol] + H+ [cytosol] + Phosphate [cytosol]
   Genes: (PP_0882 or PP_0884 or PP_0885) and PP_0881 and PP_0880 and PP_0879 and PP_0878

20. Choline sulfate ABC transporter
   ATP [cytosol] + Choline sulfate [compartment p] + H2O [cytosol] → ADP [cytosol] + Choline sulfate [cytosol] + H+ [cytosol] + Phosphate [cytosol]
   Genes: (PP_0075 and PP_0076) or (PP_0868 and (PP_0869 or PP_0871) and PP_0870)

21. D arginine transport via ABC system periplasm
   D-Arginine [compartment p] + ATP [cytosol] + H2O [cytosol] → ADP [cytosol] + D-Arginine [cytosol] + H+ [cytosol] + Phosphate [cytosol]

22. D asparagine transport via ABC system periplasm
   D Asparagine [compartment p] + ATP [cytosol] + H2O [cytosol] → ADP [cytosol] + D Asparagine [cytosol] + H+ [cytosol] + Phosphate [cytosol]

23. 1 4 Diguanidinobutane transport via ABC system periplasm
   ATP [cytosol] + 1 4 Diguanidinobutane [compartment p] + H2O [cytosol] → ADP [cytosol] + 1 4 Diguanidinobutane [cytosol] + H+ [cytosol] + Phosphate [cytosol]

24. D leucine transport via ABC system periplasm
   ATP [cytosol] + H2O [cytosol] + D Leucine [compartment p] → ADP [cytosol] + H+ [cytosol] + D Leucine [cytosol] + Phosphate [cytosol]

25. D lysine transport via ABC system periplasm
   ATP [cytosol] + H2O [cytosol] + D-Lysine [compartment p] → ADP [cytosol] + H+ [cytosol] + D-Lysine [cytosol] + Phosphate [cytosol]
   Genes: (PP_0280 and PP_0281 and PP_0282 and PP_0283) or (PP_4483 and PP_4484 and PP_4485 and PP_4486) or (PP_3593 and PP_3594 and PP_3595 and PP_3597)

26. Glycine betaine transport via ABC system periplasm
   ATP [cytosol] + N,N-Dimethylglycine [compartment p] + H2O [cytosol] → ADP [cytosol] + N,N-Dimethylglycine [cytosol] + H+ [cytosol] + Phosphate [cytosol]
   Genes: PP_0294 and PP_0295 and PP_0296

27. dimethyl sulfone transport via ABC system periplasm
   ATP [cytosol] + Dimethyl sulfone [compartment p] + H2O [cytosol] → ADP [cytosol] + Dimethyl sulfone [cytosol] + H+ [cytosol] + Phosphate [cytosol]
   Genes: (PP_0237 and PP_0240 and PP_0239) or (PP_0233 and PP_0232 and PP_0231)

28. D Ornithine transport via ABC system periplasm
   ATP [cytosol] + H2O [cytosol] + D-Ornithine [compartment p] → ADP [cytosol] + H+ [cytosol] + D-Ornithine [cytosol] + Phosphate [cytosol]
   Genes: PP_0280 and PP_0281 and PP_0282 and PP_0283

29. D proline transport via ABC system periplasm
   ATP [cytosol] + H2O [cytosol] + D-Proline [compartment p] → ADP [cytosol] + H+ [cytosol] + Phosphate [cytosol] + D-Proline [cytosol]

30. D valine transport via ABC system periplasm
   ATP [cytosol] + H2O [cytosol] + D Valine [compartment p] → ADP [cytosol] + H+ [cytosol] + Phosphate [cytosol] + D Valine [cytosol]
   Genes: PP_4863 and PP_4864 and PP_4866 and PP_4867 and PP_4865

31. L Glycinylglutamine Gly Gln transport via ABC system periplasm
   ATP [cytosol] + L glycinylglutamine [compartment p] + H2O [cytosol] → ADP [cytosol] + L glycinylglutamine [cytosol] + H+ [cytosol] + Phosphate [cytosol]
   Genes: (PP_0882 or PP_0884 or PP_0885) and PP_0881 and PP_0880 and PP_0879 and PP_0878

32. L Glycinylglutamate Gly Glu transport via ABC system periplasm
   ATP [cytosol] + L glycinylglutamate [compartment p] + H2O [cytosol] → ADP [cytosol] + L glycinylglutamate [cytosol] + H+ [cytosol] + Phosphate [cytosol]
   Genes: (PP_0882 or PP_0884 or PP_0885) and PP_0881 and PP_0880 and PP_0879 and PP_0878

33. L Glycinilglycine Gly Gly transport via ABC system periplasm
   ATP [cytosol] + Glycylglycine [compartment p] + H2O [cytosol] → ADP [cytosol] + Glycylglycine [cytosol] + H+ [cytosol] + Phosphate [cytosol]
   Genes: (PP_0882 or PP_0884 or PP_0885) and PP_0881 and PP_0880 and PP_0879 and PP_0878

34. L Glycinylmethionine Gly Met transport via ABC system periplasm
   ATP [cytosol] + L Glycinylmethionine [compartment p] + H2O [cytosol] → ADP [cytosol] + L Glycinylmethionine [cytosol] + H+ [cytosol] + Phosphate [cytosol]
   Genes: (PP_0882 or PP_0884 or PP_0885) and PP_0881 and PP_0880 and PP_0879 and PP_0878

35. L Glycinilphenylalanin Gly Phe transport via ABC system periplasm
   ATP [cytosol] + Glycylphenylalanine [compartment p] + H2O [cytosol] → ADP [cytosol] + Glycylphenylalanine [cytosol] + H+ [cytosol] + Phosphate [cytosol]
   Genes: (PP_0882 or PP_0884 or PP_0885) and PP_0881 and PP_0880 and PP_0879 and PP_0878

36. L Glycinylserine Gly Ser transport via ABC system periplasm
   ATP [cytosol] + L glycinylserine [compartment p] + H2O [cytosol] → ADP [cytosol] + L glycinylserine [cytosol] + H+ [cytosol] + Phosphate [cytosol]
   Genes: (PP_0882 or PP_0884 or PP_0885) and PP_0881 and PP_0880 and PP_0879 and PP_0878

37. Guanidinoacetate transport via ABC system periplasm
   ATP [cytosol] + Guanidinoacetate [compartment p] + H2O [cytosol] → ADP [cytosol] + Guanidinoacetate [cytosol] + H+ [cytosol] + Phosphate [cytosol]

38. Guanidinovaleric acid transport via ABC system periplasm
   ATP [cytosol] + Delta Guanidinovaleric acid [compartment p] + H2O [cytosol] → ADP [cytosol] + Delta Guanidinovaleric acid [cytosol] + H+ [cytosol] + Phosphate [cytosol]

39. L hcys L transport via ABC system periplasm
   ATP [cytosol] + H2O [cytosol] + L-Homocysteine [compartment p] → ADP [cytosol] + H+ [cytosol] + L-Homocysteine [cytosol] + Phosphate [cytosol]

40. L Histidinylglycine His Gly transport via ABC system periplasm
   ATP [cytosol] + H2O [cytosol] + L histidinylglycine [compartment p] → ADP [cytosol] + H+ [cytosol] + L histidinylglycine [cytosol] + Phosphate [cytosol]
   Genes: (PP_0882 or PP_0884 or PP_0885) and PP_0881 and PP_0880 and PP_0879 and PP_0878

41. L Histidinylhistidine His His transport via ABC system periplasm
   ATP [cytosol] + H2O [cytosol] + L histidinylhistidine [compartment p] → ADP [cytosol] + H+ [cytosol] + L histidinylhistidine [cytosol] + Phosphate [cytosol]
   Genes: (PP_0882 or PP_0884 or PP_0885) and PP_0881 and PP_0880 and PP_0879 and PP_0878

42. L leucylleucine leuleu transport via ABC system periplasm
   ATP [cytosol] + H2O [cytosol] + Leucylleucine [compartment p] → ADP [cytosol] + H+ [cytosol] + Leucylleucine [cytosol] + Phosphate [cytosol]
   Genes: (PP_0882 or PP_0884 or PP_0885) and PP_0881 and PP_0880 and PP_0879 and PP_0878

43. mannose transport via ABC transporter
   ATP [cytosol] + H2O [cytosol] + D-Mannose [compartment p] → ADP [cytosol] + H+ [cytosol] + D-Mannose [cytosol] + Phosphate [cytosol]

44. Carbamoylputrescine transport via ABC system periplasm
   N-Carbamoylputrescine [compartment p] + ATP [cytosol] + H2O [cytosol] → N-Carbamoylputrescine [cytosol] + ADP [cytosol] + H+ [cytosol] + Phosphate [cytosol]

45. oxo arginine transport via ABC system periplasm
   2-Oxoarginine [compartment p] + ATP [cytosol] + H2O [cytosol] → 2-Oxoarginine [cytosol] + ADP [cytosol] + H+ [cytosol] + Phosphate [cytosol]

46. Phenylacetaldehyde transport via ABC system periplasm
   ATP [cytosol] + H2O [cytosol] + Phenylacetaldehyde [compartment p] → ADP [cytosol] + H+ [cytosol] + Phenylacetaldehyde [cytosol] + Phosphate [cytosol]
   Genes: PP_3466 or (PP_2673 and PP_2676)

47. phenylethylethanol abc transporter
   ATP [cytosol] + H2O [cytosol] + Phenylethyl alcohol [compartment p] → ADP [cytosol] + H+ [cytosol] + Phenylethyl alcohol [cytosol] + Phosphate [cytosol]
   Genes: PP_2673 and PP_2676

48. Phenyl ethylamine transport via ABC system periplasm
   ATP [cytosol] + H2O [cytosol] + Phenethylamine [compartment p] → ADP [cytosol] + H+ [cytosol] + Phenethylamine [cytosol] + Phosphate [cytosol]
   Genes: PP_3466

49. phosphate transport via ABC system uptake periplasm
   ATP [cytosol] + H2O [cytosol] + Diphosphate [compartment p] → ADP [cytosol] + H+ [cytosol] + Phosphate [cytosol] + Diphosphate [cytosol]
   Genes: (PP_5327 and PP_5326 and PP_5328 and PP_5329) or (PP_2658 and PP_2659 and PP_2657 and PP_2656)

50. siroheme transport via ABC system periplasm to cytosol
   ATP [cytosol] + H2O [cytosol] + Siroheme [compartment p] → ADP [cytosol] + H+ [cytosol] + Phosphate [cytosol] + Siroheme [cytosol]
   Genes: PP_4689 and PP_4687 and PP_4688 and PP_4686

51. pentanesulfonate transport via ABC system periplasm
   ATP [cytosol] + H2O [cytosol] + Pentanesulfonate [compartment p] → ADP [cytosol] + H+ [cytosol] + Pentanesulfonate [cytosol] + Phosphate [cytosol]
   Genes: (PP_0237 and PP_0240 and PP_0239) or (PP_0233 and PP_0232 and PP_0231)

Genes: PP_3814, PP_3815, PP_3816, PP_3817, PP_1259, PP_1137, PP_1138, PP_1139, PP_1140, PP_1141, PP_0882, PP_0884, PP_0885, PP_0881, PP_0880, PP_0879, PP_0878, PP_0075, PP_0076, PP_0868, PP_0869, PP_0871, PP_0870, PP_0280, PP_0281, PP_0282, PP_0283, PP_4483, PP_4484, PP_4485, PP_4486, PP_3593, PP_3594, PP_3595, PP_3597, PP_0294, PP_0295, PP_0296, PP_0237, PP_0240, PP_0239, PP_0233, PP_0232, PP_0231, PP_4863, PP_4864, PP_4866, PP_4867, PP_4865, PP_3466, PP_2673, PP_2676, PP_5327, PP_5326, PP_5328, PP_5329, PP_2658, PP_2659, PP_2657, PP_2656, PP_4689, PP_4687, PP_4688, PP_4686

Subsystem: Transport, ABC system